A KEGG organism pathway
Organism: Cupriavidus sp. Agwp_2 (Prokaryotes > Bacteria > Betaproteobacteria > Cupriavidus)
The steps and any description are KEGG's general ones. This genome's genes are matched to them by orthology.

Reaction sequence 1
1. L-Glutamate => N-Acetyl-L-glutamate. Acetyl-CoA + L-Glutamate <=> CoA + N-Acetyl-L-glutamate (R00259, EC 2.3.1.1). Catalysed by glutamate N-acetyltransferase / amino-acid N-acetyltransferase: argJ (LPA45_15240); amino-acid N-acetyltransferase: argA (LPA45_10740).
2. N-Acetyl-L-glutamate => N-Acetyl-L-glutamate 5-phosphate. ATP + N-Acetyl-L-glutamate <=> ADP + N-Acetyl-L-glutamate 5-phosphate (R02649, EC 2.7.2.8). Catalysed by acetylglutamate kinase: argB (LPA45_00830).
3. N-Acetyl-L-glutamate 5-phosphate => N-Acetyl-L-glutamate 5-semialdehyde. N-Acetyl-L-glutamate 5-semialdehyde + Orthophosphate + NADP+ <=> N-Acetyl-L-glutamate 5-phosphate + NADPH + H+ (R03443, EC 1.2.1.38). Catalysed by N-acetyl-gamma-glutamyl-phosphate reductase: argC (LPA45_00895), argC (LPA45_31425).
4. N-Acetyl-L-glutamate 5-semialdehyde => N-Acetylornithine. N-Acetylornithine + 2-Oxoglutarate <=> N-Acetyl-L-glutamate 5-semialdehyde + L-Glutamate (R02283, EC 2.6.1.11). Catalysed by acetylornithine/N-succinyldiaminopimelate aminotransferase: LPA45_13995.
5. N-Acetylornithine => L-Ornithine. N-Acetylornithine + H2O <=> Acetate + L-Ornithine (R00669, EC 3.5.1.16). Catalysed by acetylornithine deacetylase: argE (LPA45_06555). Alternatively: N-Acetylornithine + L-Glutamate <=> L-Ornithine + N-Acetyl-L-glutamate (R02282, EC 2.3.1.35). Catalysed by glutamate N-acetyltransferase / amino-acid N-acetyltransferase: argJ.

Reaction sequence 2
1. Ammonia => L-Glutamine. ATP + L-Glutamate + Ammonia <=> ADP + Orthophosphate + L-Glutamine (R00253, EC 6.3.1.2). Catalysed by glutamine synthetase: glnA (LPA45_22980).
2. L-Glutamine => Carbamoyl phosphate. 2 ATP + L-Glutamine + HCO3- + H2O <=> 2 ADP + Orthophosphate + L-Glutamate + Carbamoyl phosphate (R00575, EC 6.3.5.5). Catalysed by carbamoyl-phosphate synthase large subunit: carB (LPA45_11330); carbamoyl-phosphate synthase small subunit: carA (LPA45_11340).
3. Carbamoyl phosphate => L-Citrulline. Carbamoyl phosphate + L-Ornithine <=> Orthophosphate + L-Citrulline (R01398, EC 2.1.3.3). Catalysed by ornithine carbamoyltransferase: argF (LPA45_14195).
4. L-Citrulline => N-(L-Arginino)succinate. ATP + L-Citrulline + L-Aspartate <=> AMP + Diphosphate + N-(L-Arginino)succinate (R01954, EC 6.3.4.5). Catalysed by argininosuccinate synthase: argG (LPA45_26445).
5. N-(L-Arginino)succinate => L-Arginine. N-(L-Arginino)succinate <=> Fumarate + L-Arginine (R01086, EC 4.3.2.1). Catalysed by argininosuccinate lyase: argH (LPA45_13530).
6. L-Arginine => CO2 + Ammonia. L-Arginine + 2 H2O <=> L-Ornithine + CO2 + 2 Ammonia (R13308, EC 3.5.3.27). Catalysed by arginine dihydrolase: LPA45_03160.

Further reactions
N-Acetyl-L-citrulline => L-Citrulline. N-Acetyl-L-citrulline + H2O <=> Acetate + L-Citrulline (R09107, EC 3.5.1.16). Catalysed by acetylornithine deacetylase: argE.
L-Glutamate <=> Ammonia. L-Glutamate + NAD+ + H2O <=> 2-Oxoglutarate + Ammonia + NADH + H+ (R00243, EC 1.4.1.2, 1.4.1.3). Catalysed by glutamate dehydrogenase (NAD(P)+): LPA45_02205; glutamate dehydrogenase: LPA45_06100.
L-Glutamate <=> Ammonia. L-Glutamate + NADP+ + H2O <=> 2-Oxoglutarate + Ammonia + NADPH + H+ (R00248, EC 1.4.1.3, 1.4.1.4). Catalysed by glutamate dehydrogenase (NAD(P)+): LPA45_02205; glutamate dehydrogenase (NADP+): gdhA (LPA45_29060).
L-Glutamine => Ammonia. L-Glutamine + H2O <=> L-Glutamate + Ammonia (R00256, EC 3.5.1.38, 6.3.5.5). Catalysed by carbamoyl-phosphate synthase large subunit: carB; carbamoyl-phosphate synthase small subunit: carA; glutamin-(asparagin-)ase: LPA45_08715.
Urea => Ammonia + HCO3-. Urea + 2 H2O <=> HCO3- + 2 Ammonia (R13420, EC 3.5.1.5). Catalysed by urease subunit alpha: ureC (LPA45_04935); urease subunit beta: LPA45_04930; urease subunit gamma: LPA45_04920.
2-Oxoglutarate => L-Glutamate. L-Alanine + 2-Oxoglutarate <=> Pyruvate + L-Glutamate (R00258, EC 2.6.1.2). Catalysed by alanine-synthesizing transaminase: LPA45_10375.
2-Oxoglutarate => L-Glutamate. L-Aspartate + 2-Oxoglutarate <=> Oxaloacetate + L-Glutamate (R00355, EC 2.6.1.1). Catalysed by aspartate aminotransferase: LPA45_07320.

Name of this pathway: Arginine biosynthesis - Cupriavidus sp. Agwp_2
KEGG pathway cupa00220
Class: Metabolism > Amino acid metabolism

Modules complete in this genome
Ornithine biosynthesis, glutamate => ornithine (M00028)
Arginine biosynthesis, ornithine => arginine (M00844)
Ornithine-ammonia cycle (M00978)
